L-lysine degradation X in an organism or community that the file does not name
Subsystem of L_lactis_NZ9000 (DriesClose/Validation-PaRMMoSaHN), a genome-scale metabolic model of an organism or community that the file does not name. It holds 5 reactions and 2 genes.

1. 3-aminopropanal:NAD+ oxidoreductase, EC 1.2.1.3, 1.1.1.70
   2 H+ + NADH + beta-Alanine <-> H2O + NAD + 3-Aminopropanal  (cytosol)
   Genes: KDHFCO_12640

2. putrescine:2-oxoglutarate aminotransferase, EC 2.6.1.82
   2-Oxoglutarate + Putrescine -> L-Glutamate + 4-Aminobutanal  (cytosol)
   Genes: KDHFCO_09125

3. 5-Aminopentanoate:2-oxoglutarate aminotransferase, EC 2.6.1.48
   2-Oxoglutarate + 5-Aminopentanoate <-> L-Glutamate + 5-Oxopentanoate  (cytosol)
   Genes: KDHFCO_09125

4. 4-aminobutanal:NAD+ 1-oxidoreductase, EC 1.2.1.3, 1.1.1.70
   H2O + NAD + 4-Aminobutanal -> 2 H+ + NADH + GABA  (cytosol)
   Genes: KDHFCO_12640

5. rxn05118, EC 2.6.1.82
   4-Aminobutanal <-> H2O + 1-Pyrroline  (cytosol)
   Genes: KDHFCO_09125